Lreu_draft_3_add_metacyc (Lactobacillus_reuteri_MM41A_GEM): Nucleotide Metabolism
Organism: Limosilactobacillus reuteri
3 reactions and 4 genes.
The model file names no subsystems; reactions are grouped by the subsystem or pathway that their identifiers have in BiGG, VMH, KEGG or MetaCyc, so a group may be only a fragment of its pathway.

1. Adenylate kinase (Inorganic triphosphate) (ADK2), EC 2.7.4.3
   AMP + Inorganic triphosphate <=> ADP + Diphosphate  (cytosol)
   Genes: MBLCLPDI_01614

2. CTP synthase  NH3 (CTPS1), EC 6.3.4.2
   ATP + Ammonium + UTP => ADP + CTP + 2 H+ + Phosphate  (cytosol)
   Genes: MBLCLPDI_00248

3. Dihydoorotic acid dehydrogenase NAD (DHORD6)
   (S)-Dihydroorotate + NAD+ => H+ + NADH + Orotate  (cytosol)
   Genes: LLMG_RS05610_missing and MBLCLPDI_00131 Closed in the default model.

Genes: MBLCLPDI_01614, MBLCLPDI_00248, LLMG_RS05610_missing, MBLCLPDI_00131